One subsystem of P1_D11 (Mvgnu/glyclact), a genome-scale metabolic model of an organism or community that the file does not name: 6 reactions and 7 genes.
The model file names no subsystems; reactions are grouped by the subsystem or pathway that their identifiers have in BiGG, VMH, KEGG or MetaCyc, so a group may be only a fragment of its pathway.

1. L-aminoadipate-semialdehyde dehydrogenase (NADH), EC 1.2.1.31
   L 2 Aminoadipate 6 semialdehyde + H2O + Nicotinamide adenine dinucleotide -> L 2 Aminoadipate + 2 H+ + Nicotinamide adenine dinucleotide - reduced  (cytosol)

2. 2 aminoadipate transaminase, EC 2.6.1.39
   2 Oxoadipate + L-Glutamate <-> L 2 Aminoadipate + 2-Oxoglutarate  (cytosol)
   Genes: IFHBDIEI_00977 or IFHBDIEI_03298

3. 5-aminopentanoate:2-oxoglutarate aminotransferase, EC 2.6.1.48
   5-Aminopentanoate + 2-Oxoglutarate <-> L-Glutamate + 5-Oxopentanoate  (cytosol)
   Genes: IFHBDIEI_03210

4. Glutarate-semialdehyde:NAD+ oxidoreductase, EC 1.2.1.20
   H2O + Nicotinamide adenine dinucleotide + 5-Oxopentanoate <-> Glutarate + 2 H+ + Nicotinamide adenine dinucleotide - reduced  (cytosol)
   Genes: IFHBDIEI_03222 or IFHBDIEI_03872 or IFHBDIEI_04238

5. Glutaryl-CoA synthetase, EC 6.2.1.6
   ATP + Coenzyme A + Glutarate -> ADP + Glutaryl-CoA mitochondria + Phosphate  (cytosol)
   Genes: IFHBDIEI_04052

6. Lysine racemase, EC 5.1.1.5, 5.1.1.9
   L-Lysine <-> D-Lysine  (cytosol)

Genes: IFHBDIEI_00977, IFHBDIEI_03298, IFHBDIEI_03210, IFHBDIEI_04052, IFHBDIEI_03222, IFHBDIEI_03872, IFHBDIEI_04238

Subsystem: Lysine metabolism